Membrane Lipid Metabolism in an organism or community that the file does not name
Subsystem of iCTH669 (jonathanrsr/ChE-411-Project), a genome-scale metabolic model of an organism or community that the file does not name. It holds 11 reactions and 7 genes.
The model file names no subsystems; reactions are grouped by the subsystem or pathway that their identifiers have in BiGG, VMH, KEGG or MetaCyc, so a group may be only a fragment of its pathway.

- S 3 Hydroxydodecanoyl CoA c <-> H2O_c + 2E Dodecenoyl CoA c in the cytosol. 3-hydroxyacyl-CoA dehydratase (3-hydroxydodecanoyl-CoA) (EC 4.2.1.17, 4.2.1.74), encoded by GenBank_Enoyl__CoA_hydratase/isomerase_Clo1313_2312.
- Acetyl CoA c + ATP_c + CO2_c + H2O_c -> ADP_c + 2 H plus c + Malonyl CoA c + Phosphate_c in the cytosol. Acetyl-CoA carboxylase (EC 6.4.1.2), encoded by GenBank_carboxyl_transferase_Clo1313_1526.
- Crotonyl CoA c + H2O_c + H plus c <-> 3 Hydroxybutanoyl CoA c in the cytosol. 3-hydroxyacyl-CoA dehydratase (3-hydroxybutanoyl-CoA) (EC 4.2.1.17, 4.2.1.55), encoded by GenBank_Enoyl__CoA_hydratase/isomerase_Clo1313_2312.
- Acetyl ACP c + H plus c + Malonyl acyl carrierprotein c -> acyl carrier protein (ACP) + Acetoacetyl ACP c + CO2_c in the cytosol. Beta-ketoacyl-ACP synthase (EC 2.3.1.41, 2.3.1.85, 2.3.1.86, 2.3.1.179), encoded by GenBank_3__oxoacyl__acyl__carrier__protein_synthase_2_Clo1313_1285 or GenBank_3__oxoacyl__acyl__carrier__protein_synthase_III_Clo1313_1281 or GenBank_Beta__ketoacyl__acyl__carrier__protein_synthase_I_Clo1313_2100 or GenBank_Beta__ketoacyl__acyl__carrier__protein_synthase_I_Clo1313_2102.
- acyl carrier protein (ACP) + Acetyl CoA c -> Acetyl ACP c + CoA_c in the cytosol. Acetyl-CoA ACP transacylase (EC 2.3.1.38, 2.3.1.85, 2.3.1.86, 2.3.1.180), encoded by GenBank_3__oxoacyl__acyl__carrier__protein_synthase_III_Clo1313_1281 or GenBank_Beta__ketoacyl__acyl__carrier__protein_synthase_I_Clo1313_2100 or GenBank_Beta__ketoacyl__acyl__carrier__protein_synthase_I_Clo1313_2102.
- acyl carrier protein (ACP) + Malonyl CoA c -> CoA_c + Malonyl acyl carrierprotein c in the cytosol. Malonyl-CoA-ACP transacylase (EC 2.3.1.39, 2.3.1.85, 2.3.1.86), encoded by GenBank_malonyl_CoA__acyl_carrier_protein_transacylase_Clo1313_1282.
- S 3 Hydroxyhexadecanoyl CoA c <-> H2O_c + 2E Hexadecenoyl CoA c in the cytosol. 3 hydroxyacyl CoA dehydratase  3 hydroxyhexadecanoyl CoA (EC 4.2.1.17, 4.2.1.74), encoded by GenBank_Enoyl__CoA_hydratase/isomerase_Clo1313_2312.
- S 3 Hydroxytetradecanoyl CoA c <-> H2O_c + 2E Tetradecenoyl CoA c in the cytosol. 3-hydroxyacyl-CoA dehydratase (3-hydroxytetradecanoyl-CoA) (EC 4.2.1.17, 4.2.1.74), encoded by GenBank_Enoyl__CoA_hydratase/isomerase_Clo1313_2312.
- S Hydroxydecanoyl CoA c <-> 2E Decenoyl CoA c + H2O_c in the cytosol. 3 hydroxyacyl CoA dehydratase  3 hydroxydecanoyl CoA (EC 4.2.1.17, 4.2.1.74), encoded by GenBank_Enoyl__CoA_hydratase/isomerase_Clo1313_2312.
- S Hydroxyoctanoyl CoA c <-> H2O_c + 2E Octenoyl CoA c in the cytosol. 3-hydroxyacyl-CoA dehydratase (3-hydroxyoctanoyl-CoA) (EC 4.2.1.17, 4.2.1.74), encoded by GenBank_Enoyl__CoA_hydratase/isomerase_Clo1313_2312.
- S Hydroxyhexanoyl CoA c <-> H2O_c + 2E Hexenoyl CoA c in the cytosol. 3-hydroxyacyl-CoA dehydratase (3-hydroxyhexanoyl-CoA) (EC 4.2.1.17, 4.2.1.74), encoded by GenBank_Enoyl__CoA_hydratase/isomerase_Clo1313_2312.

Genes: GenBank_carboxyl_transferase_Clo1313_1526, GenBank_3__oxoacyl__acyl__carrier__protein_synthase_III_Clo1313_1281, GenBank_Beta__ketoacyl__acyl__carrier__protein_synthase_I_Clo1313_2100, GenBank_Beta__ketoacyl__acyl__carrier__protein_synthase_I_Clo1313_2102, GenBank_malonyl_CoA__acyl_carrier_protein_transacylase_Clo1313_1282, GenBank_Enoyl__CoA_hydratase/isomerase_Clo1313_2312, GenBank_3__oxoacyl__acyl__carrier__protein_synthase_2_Clo1313_1285